Glycerophospholipid metabolism in an organism or community that the file does not name
Subsystem of GCF_020709535.1 (pascalaldo/bigg_models_data), a genome-scale metabolic model of an organism or community that the file does not name. It holds 11 reactions and 9 genes.
The model file names no subsystems; reactions are grouped by the subsystem or pathway that their identifiers have in BiGG, VMH, KEGG or MetaCyc, so a group may be only a fragment of its pathway.

1. Cardiolipin synthase (n-C16:0)
   2 Phosphatidylglycerol (dihexadecanoyl, n-C16:0) ⇌ Cardiolipin (tetrahexadecanoyl, n-C16:0) + Glycerol  (cytosol)
   Genes: CLOINNGCF_020709535_05930

2. CLS
   CDP-1,2-dihexadecanoylglycerol + Phosphatidylglycerol (dihexadecanoyl, n-C16:0) ⇌ Cardiolipin (tetrahexadecanoyl, n-C16:0) + CMP + H+  (cytosol)

3. Diacylglycerol kinase (n-C16:0), EC 2.7.1.107
   1,2-Diacyl-sn-glycerol (dihexadecanoyl, n-C16:0) + ATP → ADP + H+ + 1,2-dihexadecanoyl-sn-glycerol 3-phosphate  (cytosol)
   Genes: CLOINNGCF_020709535_15845

4. CDP-diacylglycerol synthetase (n-C16:0), EC 2.7.7.41
   CTP + H+ + 1,2-dihexadecanoyl-sn-glycerol 3-phosphate → CDP-1,2-dihexadecanoylglycerol + Diphosphate  (cytosol)
   Genes: CLOINNGCF_020709535_07265 or CLOINNGCF_020709535_16600

5. Phosphatidylglycerol synthase (n-C16:0), EC 2.7.8.5
   CDP-1,2-dihexadecanoylglycerol + Glycerol 3-phosphate → CMP + H+ + Phosphatidylglycerophosphate (dihexadecanoyl, n-C16:0)  (cytosol)
   Genes: CLOINNGCF_020709535_13835

6. Glycerol 3 phosphate dehydrogenase  NAD, EC 1.1.1.8, 1.1.1.94
   Dihydroxyacetone phosphate + H+ + NADH ⇌ Glycerol 3-phosphate + NAD+  (cytosol)
   Genes: CLOINNGCF_020709535_03340 or CLOINNGCF_020709535_11705 or CLOINNGCF_020709535_15990

7. Phosphatidylglycerol phosphate phosphatase (periplasm, n-C16:0), EC 3.1.3.27
   H2O + Phosphatidylglycerophosphate (dihexadecanoyl, n-C16:0) → Phosphatidylglycerol (dihexadecanoyl, n-C16:0) + Phosphate  (periplasm)

8. Cardiolipin synthase (periplasmic, n-C16:0)
   2 Phosphatidylglycerol (dihexadecanoyl, n-C16:0) ⇌ Cardiolipin (tetrahexadecanoyl, n-C16:0) + Glycerol  (periplasm)

9. Cardiolipin hydrolase (periplasm, n-C16:0)
   Cardiolipin (tetrahexadecanoyl, n-C16:0) + H2O → H+ + 1,2-dihexadecanoyl-sn-glycerol 3-phosphate + Phosphatidylglycerol (dihexadecanoyl, n-C16:0)  (periplasm)

10. Phosphatidate phosphatase (periplasmic, n-C16:0), EC 3.1.3.4
   H2O + 1,2-dihexadecanoyl-sn-glycerol 3-phosphate → 1,2-Diacyl-sn-glycerol (dihexadecanoyl, n-C16:0) + Phosphate  (periplasm)

11. Sulfite reductase
   5 H+ + 3 NADH + Sulfite → 3 H2O + Hydrogen sulfide + 3 NAD+  (cytosol)
   Genes: CLOINNGCF_020709535_13370